One subsystem of Staphylococcus_aureus_subsp._aureus_MSSA476_SEED_model (yw595/SEED), a genome-scale metabolic model of Staphylococcus aureus subsp. aureus MSSA476: 7 reactions and 8 genes.

reaction | equation | compartment | EC | gene rule | PMID
L-Asparagine amidohydrolase | H2O + L-Asparagine → NH3 + L-Aspartate | cytosol | 3.5.1.38 | peg.1405 | -
L-Aspartate:2-oxoglutarate aminotransferase | 2-Oxoglutarate + L-Aspartate ⇌ L-Glutamate + Oxaloacetate | cytosol | 2.6.1.1 | peg.1844 | -
L-Glutamate:ammonia ligase (ADP-forming) | ATP + NH3 + L-Glutamate → ADP + Phosphate + L-Glutamine + H+ | cytosol | 6.3.1.2 | peg.1236 | -
L-Glutamate:ferredoxin oxidoreductase (transaminating) | 2 L-Glutamate + Oxidizedferredoxin ⇌ 2-Oxoglutarate + L-Glutamine + 2 H+ + Reducedferredoxin | cytosol | 1.4.7.1 | peg.2329 | -
L-Glutamate:NAD+ oxidoreductase (deaminating) | H2O + NAD + L-Glutamate ⇌ NADH + NH3 + 2-Oxoglutarate + H+ | cytosol | 1.4.1.2 | peg.822 | -
L-Glutamate:NADP+ oxidoreductase (transaminating) | NADP + 2 L-Glutamate ⇌ NADPH + 2-Oxoglutarate + L-Glutamine + H+ | cytosol | 1.4.1.13 | peg.423 and peg.424 and peg.423 | -
L-Glutamate racemase | L-Glutamate ⇌ D-Glutamate | cytosol | 5.1.1.3 | peg.1076 | -

Subsystem: Glutamine, Glutamate, Aspartate and Asparagine Biosynthesis